# De Novo Triacylglycerol Biosynthesis TG(a-25:0/i-20:0/a-13:0) (SMP0147224)

Organism: Mus musculus
Category: Metabolite Pathway / Metabolic

## Description
A triglyceride (TG, triacylglycerol, TAG, or triacylglyceride) is an ester derived from glycerol and three fatty acids. Triglycerides are the main constituents of body fat in humans and other animals, as well as vegetable fat. They are also present in the blood to enable the bidirectional transference of adipose fat and blood glucose from the liver, and are a major component of human skin oils. (Wikipedia) De novo biosynthesis of triglycerides is also known as the phosphatidic acid pathway, and it is mainly associated with the liver and adipose tissue. All membrane-localized enzymes are coloured dark green in the image. First, dihydroxyacetone phosphate (or glycerone phosphate) from glycolysis is used by the cytosolic enzyme glycerol-3-phosphate dehydrogenase [NAD(+)] to synthesize sn-glycerol 3-phosphate. Second, the mitochondrial outer membrane enzyme glycerol-3-phosphate acyltransferase esterifies an acyl-group to the sn-1 position of sn-glycerol 3-phosphate to form 1-acyl-sn-glycerol 3-phosphate (lysophosphatidic acid or LPA). The next three steps are localized to the endoplasmic reticulum membrane. The enzyme 1-acyl-sn-glycerol-3-phosphate acyltransferase converts LPA into phosphatidic acid (1,2-diacyl-sn-glycerol 3-phosphate) by esterifying an acyl-group to the sn-2 position of the glycerol backbone. Next, magnesium-dependent phosphatidate phosphatase catalyzes the conversion of phosphatidic acid into diacylglycerol. Last, the enzyme diacylglycerol O-acyltransferase synthesizes triacylglycerol from diacylglycerol and a fatty acyl-CoA.

## Proteins
Glycerol-3-phosphate dehydrogenase [NAD(+)], cytoplasmic (Gpd1, P13707)

## Metabolites
Anteisopentacosanoyl-CoA; Anteisotridecanoyl-CoA; Coenzyme A; DG(a-25:0/i-20:0/0:0); Dihydroxyacetone phosphate; Glycerol 3-phosphate; Hydrogen Ion; Isoeicosanoyl-CoA; LysoPA(a-25:0/0:0); NAD; NADH; PA(a-25:0/i-20:0); Phosphate; TG(a-25:0/i-20:0/a-13:0); Water

## Reactions among these elements
1. Dihydroxyacetone phosphate + NADH => Glycerol 3-phosphate + NAD; catalysed by Glycerol-3-phosphate dehydrogenase [NAD(+)], cytoplasmic (Gpd1)
2. Anteisopentacosanoyl-CoA + Glycerol 3-phosphate => Coenzyme A + LysoPA(a-25:0/0:0); catalysed by Glycerol-3-phosphate acyltransferase (Gpam)
3. LysoPA(a-25:0/0:0) + Isoeicosanoyl-CoA => Coenzyme A + PA(a-25:0/i-20:0); catalysed by 1-Acyl-sn-glycerol-3-phosphate acyltransferase (Agpat2)
4. PA(a-25:0/i-20:0) + Water => DG(a-25:0/i-20:0/0:0) + Phosphate; catalysed by Phosphatidate phosphatase (Lpin1)
5. DG(a-25:0/i-20:0/0:0) + Anteisotridecanoyl-CoA => TG(a-25:0/i-20:0/a-13:0) + Coenzyme A; catalysed by Diacylglycerol O-acyltransferase

## References
PMID 3027100, PMID 3755721, PMID 3015943, PMID 1721057, PMID 16682971, PMID 16141072, PMID 9299423, PMID 14656967, PMID 15367102, PMID 11792863, PMID 11138012, PMID 9789033